Glycine, serine and threonine metabolism in Corynebacterium diphtheriae (strain 31A)
Subsystem of Path2Models BMID000000141364, a genome-scale metabolic model of Corynebacterium diphtheriae (strain 31A). It holds 28 reactions and 47 genes.
The model assigns no subsystems; reactions are grouped by the KEGG pathway of their KEGG reaction, so a group may be only a fragment of its pathway. Arrows are two-way because the pipeline did not curate directions.

1. ATP:L-aspartate 4-phosphotransferase, EC 2.7.2.4
   ATP + L-aspartate(1-) ⇌ 4-phosphonato-L-aspartic acid(2-) + ADP  (intracellular)
   Genes: CD31A_0270 or MetaCyc_GH9X_282_MONOMER
   KEGG R00480

2. L-Aspartate-4-semialdehyde:NADP+ oxidoreductase (phosphorylating), EC 1.2.1.11
   H(+) + 4-phosphonato-L-aspartic acid(2-) + NADPH ⇌ L-aspartate 4-semialdehyde + NADP(+) + phosphate  (intracellular)
   Genes: CD31A_0272 or MetaCyc_GH9X_284_MONOMER
   KEGG R02291

3. L-Homoserine:NAD+ oxidoreductase, EC 1.1.1.3
   H(+) + NADH(2-) + L-aspartate 4-semialdehyde ⇌ L-homoserine zwitterion + NAD(+)  (intracellular)
   Genes: CD31A_1044
   KEGG R01773

4. ATP:L-homoserine O-phosphotransferase, EC 2.7.1.39
   H(+) + O-phosphonato-L-homoserine(2-) + ADP ⇌ ATP + L-homoserine zwitterion  (intracellular)
   Genes: CD31A_1045 or MetaCyc_GH9X_1067_MONOMER
   KEGG R01771

5. L-homoserine:NADP+ oxidoreductase, EC 1.1.1.3
   H(+) + L-aspartate 4-semialdehyde + NADPH ⇌ L-homoserine zwitterion + NADP(+)  (intracellular)
   Genes: CD31A_1044 or MetaCyc_GH9X_1066_MONOMER
   KEGG R01775

6. R08558, EC 1.1.1.-, 1.1.1.1
   H(+) + betaine aldehyde + NADPH ⇌ NADP(+) + choline  (intracellular)
   Genes: CD31A_2223
   KEGG R08558

7. choline:acceptor 1-oxidoreductase, EC 1.1.99.1
   choline + an oxidized electron acceptor ⇌ AH2 + betaine aldehyde  (intracellular)
   Genes: CD31A_2223 or MetaCyc_GH9X_2276_MONOMER
   KEGG R01025

8. R08557, EC 1.1.1.-, 1.1.1.1, 1.1.99.1
   H(+) + NADH(2-) + betaine aldehyde ⇌ NAD(+) + choline  (intracellular)
   Genes: CD31A_2223 or MetaCyc_GH9X_2276_MONOMER
   KEGG R08557

9. 3-Phospho-D-glycerate:NAD+ 2-oxidoreductase, EC 1.1.1.95
   H(+) + NADH(2-) + 3-phospho-hydroxypyruvate ⇌ 3-phospho-D-glycerate + NAD(+)  (intracellular)
   Genes: CD31A_1113 or MetaCyc_GH9X_1135_MONOMER
   KEGG R01513

10. 2-Phospho-D-glycerate 2,3-phosphomutase, EC 5.4.2.1, 5.4.2.4
   3-phospho-D-glycerate ⇌ 2-phospho-D-glycerate  (intracellular)
   Genes: CD31A_0390 or CD31A_1685 or CD31A_1776 or CD31A_2271 or MetaCyc_GH9X_404_MONOMER or MetaCyc_GH9X_425_MONOMER or MetaCyc_GH9X_1717_MONOMER or MetaCyc_GH9X_1810_MONOMER or MetaCyc_GH9X_2324_MONOMER
   KEGG R01518

11. ATP:(R)-glycerate 2-phosphotransferase, EC 2.7.1.165, 2.7.1.31
   H(+) + 2-phospho-D-glycerate + ADP ⇌ D-glycerate + ATP  (intracellular)
   Genes: MetaCyc_GH9X_1596_MONOMER
   KEGG R08572

12. ATP:(R)-glycerate 3-phosphotransferase, EC 2.7.1.31
   H(+) + 3-phospho-D-glycerate + ADP ⇌ D-glycerate + ATP  (intracellular)
   Genes: CD31A_1564 or MetaCyc_GH9X_1596_MONOMER
   KEGG R01514

13. D-Glycerate:NADP+ 2-oxidoreductase, EC 1.1.1.79, 1.1.1.81, 1.1.1.92
   H(+) + 3-hydroxypyruvate + NADPH ⇌ D-glycerate + NADP(+)  (intracellular)
   Genes: MetaCyc_GH9X_1135_MONOMER
   KEGG R01392

14. dihydrolipoylprotein:NAD+ oxidoreductase, EC 1.8.1.4
   H(+) + NADH(2-) + lipoylprotein ⇌ dihydrolipoylprotein + NAD(+)  (intracellular)
   Genes: CD31A_0370 or CD31A_0648
   KEGG R03815

15. S-aminomethyldihydrolipoylprotein:(6S)-tetrahydrofolate aminomethyltransferase (ammonia-forming), EC 2.1.2.10
   NH4(+) + dihydrolipoylprotein + (6R)-5,10-methylenetetrahydrofolate ⇌ (6S)-5,6,7,8-tetrahydrofolate + S(8)-aminomethyldihydrolipoylprotein  (intracellular)
   Genes: CD31A_0936
   KEGG R04125

16. 5,10-Methylenetetrahydrofolate:glycine hydroxymethyltransferase, EC 2.1.2.1
   (6R)-5,10-methylenetetrahydrofolate + H2O + glycine ⇌ L-serine + (6S)-5,6,7,8-tetrahydrofolate  (intracellular)
   Genes: CD31A_0936 or MetaCyc_GH9X_959_MONOMER
   KEGG R00945

17. O-phospho-L-serine phosphohydrolase, EC 3.1.3.2, 3.1.3.26, 3.1.3.3, 3.1.3.8
   H2O + O-phospho-L-serine ⇌ L-serine + phosphate  (intracellular)
   Genes: CD31A_1861 or MetaCyc_GH9X_1901_MONOMER
   KEGG R00582

18. L-serine ammonia-lyase, EC 4.2.1.13, 4.3.1.15, 4.3.1.17, 4.3.1.19
   NH4(+) + pyruvate ⇌ L-serine  (intracellular)
   Genes: CD31A_0491 or CD31A_1366 or CD31A_1595 or MetaCyc_GH9X_509_MONOMER or MetaCyc_GH9X_1397_MONOMER
   KEGG R00220

19. L-serine hydro-lyase [adding 1-C-(indol-3-yl)glycerol 3-phosphate; L-tryptophan and glyceraldehyde-3-phosphate-forming], EC 4.2.1.20
   H2O + D-glyceraldehyde 3-phosphate + L-tryptophan zwitterion ⇌ L-serine + (1S,2R)-1-C-(indol-3-yl)glycerol 3-phosphate(2-)  (intracellular)
   Genes: CD31A_2373 or CD31A_2381 or CD31A_2382 or MetaCyc_GH9X_2429_MONOMER or MetaCyc_GH9X_2437_MONOMER
   KEGG R02722

20. L-Serine:glyoxylate aminotransferase, EC 2.6.1.45
   L-serine + glyoxylate ⇌ glycine + 3-hydroxypyruvate  (intracellular)
   Genes: CD31A_0936
   KEGG R00588

21. L-serine hydro-lyase (adding homocysteine; L-cystathionine-forming), EC 4.2.1.22
   H2O + L-cystathionine dizwitterion ⇌ homocysteine zwitterion + L-serine  (intracellular)
   Genes: MetaCyc_GH9X_1934_MONOMER
   KEGG R01290

22. Trimethylaminoacetate:L-homosysteine S-methyltransferase, EC 2.1.1.5
   homocysteine zwitterion + betaine ⇌ N,N-dimethylglycine zwitterion + L-methionine zwitterion  (intracellular)
   Genes: CD31A_1270
   KEGG R02821

23. L-threonine:NAD+ oxidoreductase, EC 1.1.1.103
   2 H(+) + NADH(2-) + L-2-amino-3-oxobutanoate ⇌ L-threonine zwitterion + NAD(+)  (intracellular)
   Genes: MetaCyc_GH9X_2189_MONOMER
   KEGG R01465

24. L-threonine ammonia-lyase (2-oxobutanoate-forming), EC 4.3.1.19
   NH4(+) + 2-oxobutanoate ⇌ L-threonine zwitterion  (intracellular)
   Genes: CD31A_1595 or MetaCyc_GH9X_509_MONOMER or MetaCyc_GH9X_1397_MONOMER or MetaCyc_GH9X_1627_MONOMER
   KEGG R00996

25. O-phospho-L-homoserine phosphate-lyase (adding water;L-threonine-forming), EC 4.2.3.1, 4.2.99.2
   O-phosphonato-L-homoserine(2-) + H2O ⇌ L-threonine zwitterion + phosphate  (intracellular)
   Genes: CD31A_1666 or MetaCyc_GH9X_1698_MONOMER
   KEGG R01466

26. 3-Phosphoserine:2-oxoglutarate aminotransferase, EC 2.6.1.52
   2-oxoglutarate + O-phospho-L-serine ⇌ 3-phospho-hydroxypyruvate + L-glutamate  (intracellular)
   Genes: CD31A_0818 or MetaCyc_GH9X_838_MONOMER
   KEGG R04173

27. L-cystathionine cysteine-lyase (deaminating; 2-oxobutanoate-forming), EC 4.4.1.1
   H2O + L-cystathionine dizwitterion ⇌ NH4(+) + 2-oxobutanoate + L-cysteine zwitterion  (intracellular)
   Genes: MetaCyc_GH9X_1934_MONOMER
   KEGG R01001

28. aminoacetone:oxygen oxidoreductase(deaminating), EC 1.4.3.21, 1.4.3.4
   NH4(+) + hydrogen peroxide + methylglyoxal ⇌ ammonioacetone + H2O + dioxygen  (intracellular)
   KEGG R02529